One subsystem of 1946334.0 (lanl/friendlyNets), a genome-scale metabolic model of Chthonomonas sp. UBA2387: 11 reactions and 11 genes.
The model file names no subsystems; reactions are grouped by the subsystem or pathway that their identifiers have in BiGG, VMH, KEGG or MetaCyc, so a group may be only a fragment of its pathway.

- Nicotinamide ribonucleotide + H2O => N-Ribosylnicotinamide + Phosphate in the cytosol. Nicotinamide ribonucleotide phosphohydrolase (EC 3.1.3.5), encoded by MBL8048417.1 or MBL8048817.1 or MBL8048951.1.
- H2O + Nicotinamide ribonucleotide <=> NH3 + Nicotinate ribonucleotide in the cytosol. Nicotinamide-D-ribonucleotide amidohydrolase (EC 3.5.1.42), encoded by MBL8047189.1.
- Nicotinate ribonucleotide + H2O => Nicotinate D-ribonucleoside + Phosphate in the cytosol. Nicotinate D-ribonucleotide phosphohydrolase (EC 3.1.3.5), encoded by MBL8048817.1 or MBL8048951.1 or MBL8048417.1 or MBL8049187.1.
- ATP + Nicotinate ribonucleotide <=> Deamido-NAD + PPi in the cytosol. ATP:nicotinamide-nucleotide adenylyltransferase (EC 2.7.7.1, 2.7.7.18), encoded by MBL8048163.1.
- ATP + NH3 + Deamido-NAD => NAD + PPi + AMP + 2 H+ in the cytosol. deamido-NAD+:ammonia ligase (AMP-forming) (EC 6.3.1.5, 6.3.5.1), encoded by MBL8048055.1.
- ATP + Nicotinamide ribonucleotide => NAD + PPi in the cytosol. ATP:nicotinamide-nucleotide adenylyltransferase (EC 2.7.7.1, 2.7.7.18), encoded by MBL8048163.1.
- ATP + NAD => NADP + ADP + H+ in the cytosol. ATP:NAD+ 2'-phosphotransferase (EC 2.7.1.23), encoded by MBL8047884.1.
- O2 + L-Aspartate => H2O2 + H+ + Iminoaspartate in the cytosol. L-aspartate:oxygen oxidoreductase (EC 1.4.3.16), encoded by MBL8048904.1.
- Glycerone-phosphate + Iminoaspartate => Quinolinate + 2 H2O + Phosphate in the cytosol. glycerone phosphate:iminosuccinate alkyltransferase (cyclizing) (EC 2.5.1.72), encoded by MBL8048903.1.
- H+ + PRPP + Quinolinate => CO2 + PPi + Nicotinate ribonucleotide in the cytosol. Nicotinate-nucleotide:pyrophosphate phosphoribosyltransferase (carboxylating) (EC 2.4.2.19), encoded by MBL8048905.1.
- Niacin + PRPP => PPi + Nicotinate ribonucleotide in the cytosol. Nicotinate D-ribonucleotide:diphosphate phosphoribosyltransferase (EC 2.4.2.11), no gene assigned.

Subsystem: Nicotinate and nicotinamide metabolism